A KEGG organism pathway
Organism: Vibrio cholerae O1 El Tor FJ147 (Prokaryotes > Bacteria > other Gammaproteobacteria > Vibrio)
Projected from a reference pathway through KEGG orthologs, so not all of it need apply to this organism.

Reaction sequence 1
(1) Pantothenate => D-4'-Phosphopantothenate. ATP + Pantothenate <=> ADP + D-4'-Phosphopantothenate (R03018, EC 2.7.1.33). Catalysed by type I pantothenate kinase: IR04_06500.
(2) D-4'-Phosphopantothenate => (R)-4'-Phosphopantothenoyl-L-cysteine. CTP + D-4'-Phosphopantothenate + L-Cysteine <=> CMP + Diphosphate + (R)-4'-Phosphopantothenoyl-L-cysteine (R04231, EC 6.3.2.5). Catalysed by phosphopantothenoylcysteine decarboxylase / phosphopantothenate---cysteine ligase: IR04_06005.
(3) (R)-4'-Phosphopantothenoyl-L-cysteine => Pantetheine 4'-phosphate. (R)-4'-Phosphopantothenoyl-L-cysteine <=> Pantetheine 4'-phosphate + CO2 (R03269, EC 4.1.1.36). Catalysed by phosphopantothenoylcysteine decarboxylase / phosphopantothenate---cysteine ligase: IR04_06005.
(4) Pantetheine 4'-phosphate <=> Dephospho-CoA. ATP + Pantetheine 4'-phosphate <=> Diphosphate + Dephospho-CoA (R03035, EC 2.7.7.3). Catalysed by pantetheine-phosphate adenylyltransferase: coaD (IR04_06040).
(5) Dephospho-CoA => CoA. ATP + Dephospho-CoA <=> ADP + CoA (R00130, EC 2.7.1.24). Catalysed by dephospho-CoA kinase: coaE (IR04_17215).

Reaction sequence 2
(1) L-Valine <=> 3-Methyl-2-oxobutanoic acid. L-Valine + 2-Oxoglutarate <=> 3-Methyl-2-oxobutanoic acid + L-Glutamate (R01214, EC 2.6.1.42). Catalysed by branched-chain amino acid aminotransferase: IR04_05060.
(2) 3-Methyl-2-oxobutanoic acid => 2-Dehydropantoate. 5,10-Methylenetetrahydrofolate + 3-Methyl-2-oxobutanoic acid + H2O <=> Tetrahydrofolate + 2-Dehydropantoate (R01226, EC 2.1.2.11). Catalysed by 3-methyl-2-oxobutanoate hydroxymethyltransferase: IR04_07920.
(3) 2-Dehydropantoate <=> (R)-Pantoate. (R)-Pantoate + NADP+ <=> 2-Dehydropantoate + NADPH + H+ (R02472, EC 1.1.1.169). Catalysed by 2-dehydropantoate 2-reductase: IR04_16670.
(4) New starting compound: L-Aspartate => beta-Alanine. L-Aspartate <=> beta-Alanine + CO2 (R00489, EC 4.1.1.11). Catalysed by aspartate 1-decarboxylase: IR04_11070.
(5) (R)-Pantoate + beta-Alanine => Pantothenate. ATP + (R)-Pantoate + beta-Alanine <=> AMP + Diphosphate + Pantothenate (R02473, EC 6.3.2.1). Catalysed by pantoate--beta-alanine ligase: panC (IR04_07915).

Further reactions
  Pantetheine 4'-phosphate <=> Dephospho-CoA. Dephospho-CoA + H2O <=> Pantetheine 4'-phosphate + AMP (R03036, EC 3.6.1.9). Catalysed by nucleoside triphosphate diphosphatase: IR04_17340.
  CoA + Apo-[acyl-carrier protein] => Acyl-carrier protein + Adenosine 3',5'-bisphosphate. CoA + Apo-[acyl-carrier protein] <=> Adenosine 3',5'-bisphosphate + Acyl-carrier protein (R01625, EC 2.7.8.7). Catalysed by holo-[acyl-carrier protein] synthase: IR04_17375.
  Acyl-carrier protein => Pantetheine 4'-phosphate + Apo-[acyl-carrier protein]. Acyl-carrier protein + H2O <=> Pantetheine 4'-phosphate + Apo-[acyl-carrier protein] (R01623, EC 3.1.4.14). Catalysed by acyl carrier protein phosphodiesterase: IR04_03345.
  Pyruvate => (S)-2-Acetolactate. (S)-2-Acetolactate + CO2 <=> 2 Pyruvate (R00226, EC 2.2.1.6). Catalysed by acetolactate synthase I/II/III large subunit: IR04_13160, IR04_17495, IR04_05070; acetolactate synthase I/III small subunit: ilvH (IR04_17490); acetolactate synthase II small subunit: IR04_05065.
  (S)-2-Acetolactate => (R)-2,3-Dihydroxy-3-methylbutanoate. (R)-2,3-Dihydroxy-3-methylbutanoate + NADP+ <=> (S)-2-Acetolactate + NADPH + H+ (R04439, EC 1.1.1.86). Catalysed by ketol-acid reductoisomerase: IR04_05720.
  (R)-2,3-Dihydroxy-3-methylbutanoate => 3-Methyl-2-oxobutanoic acid. (R)-2,3-Dihydroxy-3-methylbutanoate <=> 3-Methyl-2-oxobutanoic acid + H2O (R04441, EC 4.2.1.9). Catalysed by dihydroxy-acid dehydratase: IR04_05055.
  Pantetheine => Pantetheine 4'-phosphate. ATP + Pantetheine <=> ADP + Pantetheine 4'-phosphate (R02971, EC 2.7.1.33). Catalysed by type I pantothenate kinase: IR04_06500.
  N-((R)-Pantothenoyl)-L-cysteine => (R)-4'-Phosphopantothenoyl-L-cysteine. ATP + N-((R)-Pantothenoyl)-L-cysteine <=> ADP + (R)-4'-Phosphopantothenoyl-L-cysteine (R04391, EC 2.7.1.33). Catalysed by type I pantothenate kinase: IR04_06500.

This pathway is Pantothenate and CoA biosynthesis - Vibrio cholerae O1 El Tor FJ147.
KEGG pathway vcf00770
Class: Metabolism > Metabolism of cofactors and vitamins

Modules complete in this genome
  Valine/isoleucine biosynthesis, pyruvate => valine / 2-oxobutanoate => isoleucine (M00019)
  Coenzyme A biosynthesis, pantothenate => CoA (M00120)
